Alanine, aspartate and glutamate metabolism in an organism or community that the file does not name
Subsystem of Methanobrevibacter_SEED_model (itsamit/Type-2-diabetes), a genome-scale metabolic model of an organism or community that the file does not name. It holds 10 reactions and 8 genes.
The model file names no subsystems; reactions are grouped by the subsystem or pathway that their identifiers have in BiGG, VMH, KEGG or MetaCyc, so a group may be only a fragment of its pathway.

1. Carbon dioxide ammonia ligase ADP forming carbamate phosphorylating, EC 6.3.4.16, 6.3.4.16-
   H2O + 2 ATP + CO2 + NH3 <-> 2 ADP + Phosphate + 3 H+ + Carbamoylphosphate  (cytosol_0)
   Genes: fig|6666666.858544.peg.150

2. L-Citrulline:L-aspartate ligase (AMP-forming), EC 6.3.4.5
   ATP + L-Aspartate + Citrulline <-> PPi + AMP + 2 H+ + L-Argininosuccinate  (cytosol_0)
   Genes: fig|6666666.858544.peg.1085

3. 2 Nomega L argininosuccinate arginine lyase fumarate forming, EC 4.3.2.1
   L-Argininosuccinate <-> L-Arginine + Fumarate  (cytosol_0)
   Genes: fig|6666666.858544.peg.196

4. L-aspartate:L-glutamine amido-ligase (AMP-forming), EC 6.3.5.4
   H2O + ATP + L-Aspartate + L-Glutamine -> PPi + AMP + L-Glutamate + 2 H+ + L-Asparagine  (cytosol_0)
   Genes: fig|6666666.858544.peg.162

5. L-Glutamate:ammonia ligase (ADP-forming), EC 6.3.1.2
   ATP + NH3 + L-Glutamate -> ADP + Phosphate + L-Glutamine + H+  (cytosol_0)
   Genes: fig|6666666.858544.peg.1419

6. L-Glutamate:NADP+ oxidoreductase (transaminating), EC 1.4.1.13
   NADP + 2 L-Glutamate <-> NADPH + 2-Oxoglutarate + L-Glutamine + H+  (cytosol_0)
   Genes: unknown gene and (fig|6666666.858544.peg.371 or fig|6666666.858544.peg.29)

7. L-Glutamate:NADP+ oxidoreductase (deaminating), EC 1.4.1.3, 1.4.1.4
   H2O + NADP + L-Glutamate <-> NADPH + NH3 + 2-Oxoglutarate + H+  (cytosol_0)
   Genes: fig|6666666.858544.peg.890

8. Aspartate Transaminase, EC 2.6.1.1
   L-Aspartate + 2-Oxoglutarate <-> Oxaloacetate + L-Glutamate  (cytosol_0)

9. L-Alanine:2-oxoglutarate aminotransferase, EC 2.6.1.2
   Pyruvate + L-Glutamate <-> 2-Oxoglutarate + L-Alanine  (cytosol_0)

10. L-glutamine:D-fructose-6-phosphate isomerase (deaminating), EC 2.6.1.16
   L-Glutamine + D-fructose-6-phosphate <-> L-Glutamate + D-Glucosamine phosphate  (cytosol_0)